Roseburia_intestinalis_L1-82_fna_assembly_RAST_fbamodel_SEED_model (hzauzqy/Exogenous-Nutrients): Valine, leucine and isoleucine degradation
Organism: Roseburia intestinalis
5 reactions and 3 genes.
The model file names no subsystems; reactions are grouped by the subsystem or pathway that their identifiers have in BiGG, VMH, KEGG or MetaCyc, so a group may be only a fragment of its pathway.

1. Propanoyl-CoA:carbon-dioxide ligase (ADP-forming), EC 6.4.1.3
   ATP + H2CO3 + Propionyl-CoA -> H+ + ADP + Phosphate + D-methylmalonyl-CoA  (cytosol_0)
   Genes: COBRAProtein298 [Roseburia_intestinalis_L1-82.fna_assembly.RAST.CDS.2226]

2. L-Isoleucine:2-oxoglutarate aminotransferase, EC 2.6.1.42
   2-Oxoglutarate + L-Isoleucine <-> L-Glutamate + 3MOP  (cytosol_0)
   Genes: COBRAProtein364 [Roseburia_intestinalis_L1-82.fna_assembly.RAST.CDS.924]

3. L-Valine:2-oxoglutarate aminotransferase, EC 2.6.1.42, 2.6.1.6
   2-Oxoglutarate + L-Valine <-> L-Glutamate + 3-Methyl-2-oxobutanoate  (cytosol_0)
   Genes: COBRAProtein364 [Roseburia_intestinalis_L1-82.fna_assembly.RAST.CDS.924]

4. L-Leucine:2-oxoglutarate aminotransferase, EC 2.6.1.42, 2.6.1.6, 2.6.1.67
   2-Oxoglutarate + L-Leucine <-> L-Glutamate + 4MOP  (cytosol_0)
   Genes: COBRAProtein364 [Roseburia_intestinalis_L1-82.fna_assembly.RAST.CDS.924]

5. acetyl CoA propanoyl CoA 2 C acetyltransferase, EC 2.3.1.16, 2.3.1.9
   Acetyl-CoA + Propionyl-CoA <-> CoA + 2-Methylacetoacetyl-CoA  (cytosol_0)
   Genes: COBRAProtein18 [Roseburia_intestinalis_L1-82.fna_assembly.RAST.CDS.664]

Genes: COBRAProtein298, COBRAProtein364, COBRAProtein18